Transport in Citrobacter koseri (metagenomic species pangenome msp_1432)
Subsystem of Gut microbiome atlas model msp_1432, a genome-scale metabolic model of Citrobacter koseri (metagenomic species pangenome msp_1432). It holds 110 reactions.
The model file names no subsystems; reactions are grouped by the subsystem or pathway that their identifiers have in BiGG, VMH, KEGG or MetaCyc, so a group may be only a fragment of its pathway.

reaction | equation | compartment | EC | gene rule | PMID
t_Cl | Cl- [boundary] <-> Cl- [cytosol] | several | - | - | -
t_Sulfate | Sulfate [boundary] <-> Sulfate [cytosol] | several | - | - | -
t_Cu2+ | Cu2+ [boundary] <-> Cu2+ [cytosol] | several | - | - | -
t_Mg | Mg [boundary] <-> Mg [cytosol] | several | - | - | -
t_Ca2+ | Ca2+ [boundary] <-> Ca2+ [cytosol] | several | - | - | -
t_NH3 | NH3 [boundary] <-> NH3 [cytosol] | several | - | - | -
t_H2O | H2O [boundary] <-> H2O [cytosol] | several | - | - | -
t_Biomass | Biomass [boundary] <-> Biomass [cytosol] | several | - | - | -
t_Ethanol | Ethanol [boundary] <-> Ethanol [cytosol] | several | - | - | -
t_Formate | Formate [boundary] <-> Formate [cytosol] | several | - | - | -
t_L-Lactate | L-Lactate [boundary] <-> L-Lactate [cytosol] | several | - | - | -
t_Nitrite | Nitrite [boundary] <-> Nitrite [cytosol] | several | - | - | -
t_Phosphate | Phosphate [boundary] <-> Phosphate [cytosol] | several | - | - | -
t_Propionate | Propionate [boundary] <-> Propionate [cytosol] | several | - | - | -
t_O2 | O2 [boundary] <-> O2 [cytosol] | several | - | - | -
t_D-Glucose | D-Glucose [boundary] <-> D-Glucose [cytosol] | several | - | - | -
t_CO2 | CO2 [boundary] <-> CO2 [cytosol] | several | - | - | -
t_Acetate | Acetate [boundary] <-> Acetate [cytosol] | several | - | - | -
t_Succinate | Succinate [boundary] <-> Succinate [cytosol] | several | - | - | -
t_H2S | H2S [boundary] <-> H2S [cytosol] | several | - | - | -
t_Fe2 | Fe2+ [boundary] <-> Fe2+ [cytosol] | several | - | - | -
t_fe3 | fe3 [boundary] <-> fe3 [cytosol] | several | - | - | -
t_Acetaldehyde | Acetaldehyde [boundary] <-> Acetaldehyde [cytosol] | several | - | - | -
t_Adenosine | Adenosine [boundary] <-> Adenosine [cytosol] | several | - | - | -
t_AMP | AMP [boundary] <-> AMP [cytosol] | several | - | - | -
t_Amylotriose | Amylotriose [boundary] <-> Amylotriose [cytosol] | several | - | - | -
t_Choline | Choline [boundary] <-> Choline [cytosol] | several | - | - | -
t_Cytidine | Cytidine [boundary] <-> Cytidine [cytosol] | several | - | - | -
t_Cytosine | Cytosine [boundary] <-> Cytosine [cytosol] | several | - | - | -
t_DAlanine | D-Alanine [boundary] <-> D-Alanine [cytosol] | several | - | - | -
t_Deoxyadenosine | Deoxyadenosine [boundary] <-> Deoxyadenosine [cytosol] | several | - | - | -
t_Deoxyguanosine | Deoxyguanosine [boundary] <-> Deoxyguanosine [cytosol] | several | - | - | -
t_Deoxyinosine | Deoxyinosine [boundary] <-> Deoxyinosine [cytosol] | several | - | - | -
t_Deoxyuridine | Deoxyuridine [boundary] <-> Deoxyuridine [cytosol] | several | - | - | -
t_DRibose | D-Ribose [boundary] <-> D-Ribose [cytosol] | several | - | - | -
t_Glycerol | Glycerol [boundary] <-> Glycerol [cytosol] | several | - | - | -
t_GSH | GSH [boundary] <-> GSH [cytosol] | several | - | - | -
t_Guanine | Guanine [boundary] <-> Guanine [cytosol] | several | - | - | -
t_Heme | Heme [boundary] <-> Heme [cytosol] | several | - | - | -
t_Homocysteine | Homocysteine [boundary] <-> Homocysteine [cytosol] | several | - | - | -
t_HYXN | HYXN [boundary] <-> HYXN [cytosol] | several | - | - | -
t_Inosine | Inosine [boundary] <-> Inosine [cytosol] | several | - | - | -
t_LAlanine | L-Alanine [boundary] <-> L-Alanine [cytosol] | several | - | - | -
t_LArginine | L-Arginine [boundary] <-> L-Arginine [cytosol] | several | - | - | -
t_LAsparagine | L-Asparagine [boundary] <-> L-Asparagine [cytosol] | several | - | - | -
t_LAspartate | L-Aspartate [boundary] <-> L-Aspartate [cytosol] | several | - | - | -
t_LCysteine | L-Cysteine [boundary] <-> L-Cysteine [cytosol] | several | - | - | -
t_LGlutamate | L-Glutamate [boundary] <-> L-Glutamate [cytosol] | several | - | - | -
t_LGlutamine | L-Glutamine [boundary] <-> L-Glutamine [cytosol] | several | - | - | -
t_LHistidine | L-Histidine [boundary] <-> L-Histidine [cytosol] | several | - | - | -
t_LIsoleucine | L-Isoleucine [boundary] <-> L-Isoleucine [cytosol] | several | - | - | -
t_LLeucine | L-Leucine [boundary] <-> L-Leucine [cytosol] | several | - | - | -
t_LLysine | L-Lysine [boundary] <-> L-Lysine [cytosol] | several | - | - | -
t_LMethionine | L-Methionine [boundary] <-> L-Methionine [cytosol] | several | - | - | -
t_LPhenylalanine | L-Phenylalanine [boundary] <-> L-Phenylalanine [cytosol] | several | - | - | -
t_LThreonine | L-Threonine [boundary] <-> L-Threonine [cytosol] | several | - | - | -
t_LTryptophan | L-Tryptophan [boundary] <-> L-Tryptophan [cytosol] | several | - | - | -
t_LTyrosine | L-Tyrosine [boundary] <-> L-Tyrosine [cytosol] | several | - | - | -
t_LValine | L-Valine [boundary] <-> L-Valine [cytosol] | several | - | - | -
t_Maltose | Maltose [boundary] <-> Maltose [cytosol] | several | - | - | -
t_Niacin | Niacin [boundary] <-> Niacin [cytosol] | several | - | - | -
t_Ornithine | Ornithine [boundary] <-> Ornithine [cytosol] | several | - | - | -
t_PPi | PPi [boundary] <-> PPi [cytosol] | several | - | - | -
t_XAN | XAN [boundary] <-> XAN [cytosol] | several | - | - | -
t_5Deoxyadenosine | 5'-Deoxyadenosine [boundary] <-> 5'-Deoxyadenosine [cytosol] | several | - | - | -
t_Acetoacetate | Acetoacetate [boundary] <-> Acetoacetate [cytosol] | several | - | - | -
t_CysGly | Cys-Gly [boundary] <-> Cys-Gly [cytosol] | several | - | - | -
t_Glycine | Glycine [boundary] <-> Glycine [cytosol] | several | - | - | -
t_Glycolaldehyde | Glycolaldehyde [boundary] <-> Glycolaldehyde [cytosol] | several | - | - | -
t_LProline | L-Proline [boundary] <-> L-Proline [cytosol] | several | - | - | -
t_Maltohexaose | Maltohexaose [boundary] <-> Maltohexaose [cytosol] | several | - | - | -
t_NAcetylDglucosamine | N-Acetyl-D-glucosamine [boundary] <-> N-Acetyl-D-glucosamine [cytosol] | several | - | - | -
t_Putrescine | Putrescine [boundary] <-> Putrescine [cytosol] | several | - | - | -
t_Pyridoxal | Pyridoxal [boundary] <-> Pyridoxal [cytosol] | several | - | - | -
t_Riboflavin | Riboflavin [boundary] <-> Riboflavin [cytosol] | several | - | - | -
t_Spermidine | Spermidine [boundary] <-> Spermidine [cytosol] | several | - | - | -
t_Sucrose | Sucrose [boundary] <-> Sucrose [cytosol] | several | - | - | -
t_Taurine | Taurine [boundary] <-> Taurine [cytosol] | several | - | - | -
t_Thiamin | Thiamin [boundary] <-> Thiamin [cytosol] | several | - | - | -
t_Thymidine | Thymidine [boundary] <-> Thymidine [cytosol] | several | - | - | -
t_Uracil | Uracil [boundary] <-> Uracil [cytosol] | several | - | - | -
t_Uridine | Uridine [boundary] <-> Uridine [cytosol] | several | - | - | -
t_Mn2+ | Mn2+ [boundary] <-> Mn2+ [cytosol] | several | - | - | -
t_Fumarate | Fumarate [boundary] <-> Fumarate [cytosol] | several | - | - | -
t_Adenine | Adenine [boundary] <-> Adenine [cytosol] | several | - | - | -
t_Nicotinamide | Nicotinamide [boundary] <-> Nicotinamide [cytosol] | several | - | - | -
t_4-Hydroxybenzoate | 4-Hydroxybenzoate [boundary] <-> 4-Hydroxybenzoate [cytosol] | several | - | - | -
t_Co2+ | Co2+ [boundary] <-> Co2+ [cytosol] | several | - | - | -
t_D-Glutamate | D-Glutamate [boundary] <-> D-Glutamate [cytosol] | several | - | - | -
t_Chorismate | Chorismate [boundary] <-> Chorismate [cytosol] | several | - | - | -
t_Folate | Folate [boundary] <-> Folate [cytosol] | several | - | - | -
t_Siroheme | Siroheme [boundary] <-> Siroheme [cytosol] | several | - | - | -
t_2-Oxobutyrate | 2-Oxobutyrate [boundary] <-> 2-Oxobutyrate [cytosol] | several | - | - | -
t_Glycerol-3-phosphate | Glycerol-3-phosphate [boundary] <-> Glycerol-3-phosphate [cytosol] | several | - | - | -
t_H+ | H+ [boundary] <-> H+ [cytosol] | several | - | - | -
t_Nicotinamide ribonucleotide | Nicotinamide ribonucleotide [boundary] <-> Nicotinamide ribonucleotide [cytosol] | several | - | - | -
t_PAN | PAN [boundary] <-> PAN [cytosol] | several | - | - | -
t_Pyridoxal phosphate | Pyridoxal phosphate [boundary] <-> Pyridoxal phosphate [cytosol] | several | - | - | -
t_Zn2+ | Zn2+ [boundary] <-> Zn2+ [cytosol] | several | - | - | -
t_meso-2,6-Diaminopimelate | meso-2,6-Diaminopimelate [boundary] <-> meso-2,6-Diaminopimelate [cytosol] | several | - | - | -
t_L-Serine | L-Serine [boundary] <-> L-Serine [cytosol] | several | - | - | -
t_D-Fructose | D-Fructose [boundary] <-> D-Fructose [cytosol] | several | - | - | -
t_L-Fucose | L-Fucose [boundary] <-> L-Fucose [cytosol] | several | - | - | -
t_Starch | Starch [boundary] <-> Starch [cytosol] | several | - | - | -
t_octanoate | octanoate [boundary] <-> octanoate [cytosol] | several | - | - | -
t_Amylose | Amylose [boundary] <-> Amylose [cytosol] | several | - | - | -
t_Isovaleric_acid | Isovaleric acid [boundary] <-> Isovaleric acid [cytosol] | several | - | - | -
t_H2O2 | H2O2 [boundary] <-> H2O2 [cytosol] | several | - | - | -
t_Nitric_oxide | NO [boundary] <-> NO [cytosol] | several | - | - | -
t_Sulfite | Sulfite [boundary] <-> Sulfite [cytosol] | several | - | - | -